One subsystem of P3_C2 (Mvgnu/glyclact), a genome-scale metabolic model of an organism or community that the file does not name: 3 reactions and 3 genes.
The model file names no subsystems; reactions are grouped by the subsystem or pathway that their identifiers have in BiGG, VMH, KEGG or MetaCyc, so a group may be only a fragment of its pathway.

- Beta D-Galactose → D-Galactose in the cytosol. Aldose 1-epimerase (galactose) (EC 5.1.3.3), encoded by JDLLKACB_03202.
- Alpha-D-Galactose 1-phosphate + H+ + UTP ⇌ Diphosphate + UDPgalactose in the cytosol. Galactose 1 phosphate uridylyltransferase (EC 2.7.7.10, 2.7.7.64), encoded by JDLLKACB_00870.
- H2O + Raffinose → D-Galactose + Sucrose in the cytosol. Raffinose galactohydrolase (EC 3.2.1.22), encoded by JDLLKACB_02127.

Subsystem: Galactose metabolism